PHAs Metabolism in endosymbiont of Bathymodiolus septemdierum str Myojin knoll Myojin Knoll
Subsystem of EMBL GEMs endosymbiont of Bathymodiolus septemdierum str Myojin knoll Myojin Knoll, a genome-scale metabolic model of endosymbiont of Bathymodiolus septemdierum str Myojin knoll Myojin Knoll. It holds 10 reactions and 1 gene.
The model file names no subsystems; reactions are grouped by the subsystem or pathway that their identifiers have in BiGG, VMH, KEGG or MetaCyc, so a group may be only a fragment of its pathway.

reaction | equation | compartment | EC | gene rule | PMID
3HAACOAT100: 3 Hydroxyacyl ACPCoA Transacylase | (R)-3-Hydroxydecanoyl-[acyl-carrier protein] + Coenzyme A <-> Acyl carrier protein + (R)-Hydroxydecanoyl-CoA | cytosol | - | - | -
3HAACOAT120: 3 Hydroxyacyl ACPCoA Transacylase | (R)-3-Hydroxydodecanoyl-[acyl-carrier protein] + Coenzyme A <-> Acyl carrier protein + (R)-3-Hydroxydodecanoyl-CoA | cytosol | - | - | -
3HAACOAT140: 3 Hydroxyacyl ACPCoA Transacylase | (R)-3-Hydroxytetradecanoyl-[acyl-carrier protein] + Coenzyme A <-> Acyl carrier protein + (R)-3-hydroxytetradecanoyl-coa | cytosol | - | - | -
3HAACOAT60: 3 Hydroxyacyl ACPCoA Transacylase | (R)-3-Hydroxyhexanoyl-[acyl-carrier protein] + Coenzyme A <-> Acyl carrier protein + (R)-Hydroxyhexanoyl-CoA | cytosol | - | - | -
3HAACOAT80: 3 Hydroxyacyl ACPCoA Transacylase | (R)-3-Hydroxyoctanoyl-[acyl-carrier protein] + Coenzyme A <-> Acyl carrier protein + (R)-Hydroxyoctanoyl-CoA | cytosol | - | - | -
RHACOAR80: 3R  3 Hydroxyacyl CoANADP oxidoreductase | 3-Oxooctanoyl-CoA + H+ + Nicotinamide adenine dinucleotide phosphate - reduced <-> Nicotinamide adenine dinucleotide phosphate + (R)-Hydroxyoctanoyl-CoA | cytosol | 1.1.1.36 | WP_066045322.1 | -
RHACOAR60: 3R  3 Hydroxyacyl CoANADP oxidoreductase | 3-Oxohexanoyl-CoA + H+ + Nicotinamide adenine dinucleotide phosphate - reduced <-> Nicotinamide adenine dinucleotide phosphate + (R)-Hydroxyhexanoyl-CoA | cytosol | 1.1.1.36 | WP_066045322.1 | -
RHACOAR140: 3R  3 Hydroxyacyl CoANADP oxidoreductase | 3-Oxotetradecanoyl-CoA + H+ + Nicotinamide adenine dinucleotide phosphate - reduced <-> Nicotinamide adenine dinucleotide phosphate + (R)-3-hydroxytetradecanoyl-coa | cytosol | 1.1.1.36 | WP_066045322.1 | -
RHACOAR120: R  Hydroxyacyl CoANADP oxidoreductase | 3-Oxododecanoyl-CoA + H+ + Nicotinamide adenine dinucleotide phosphate - reduced <-> Nicotinamide adenine dinucleotide phosphate + (R)-3-Hydroxydodecanoyl-CoA | cytosol | - | WP_066045322.1 | -
RHACOAR100: 3R  3 Hydroxyacyl CoANADP oxidoreductase | 3-Oxodecanoyl-CoA + H+ + Nicotinamide adenine dinucleotide phosphate - reduced <-> Nicotinamide adenine dinucleotide phosphate + (R)-Hydroxydecanoyl-CoA | cytosol | 1.1.1.36 | WP_066045322.1 | -